One subsystem of NP_bin_67_pep (JianfengLiu1/Biohydrogen_GEMs_iMeta), a genome-scale metabolic model of an organism or community that the file does not name: 13 reactions and 18 genes.
The model file names no subsystems; reactions are grouped by the subsystem or pathway that their identifiers have in BiGG, VMH, KEGG or MetaCyc, so a group may be only a fragment of its pathway.

1. Acetate kinase, EC 2.7.2.1, 2.7.2.15
   Acetate + ATP ⇌ Acetyl phosphate + ADP  (cytosol)
   Genes: NP_bin_67_GM001431

2. Phosphotransacetylase, EC 2.3.1.8
   Acetyl-CoA + Phosphate ⇌ Acetyl phosphate + CoA  (cytosol)
   Genes: NP_bin_67_GM001430

3. Aldose reductase (acetol)
   Acetol cytosol + H+ + NADPH → (S)-Propane-1,2-diol + NADP+  (cytosol)
   Genes: NP_bin_67_GM001770

4. ITPOXAL
   CO2 + IDP + Phosphoenolpyruvate → ITP + Oxaloacetate  (cytosol)

5. Oxaloacetate decarboxylase, EC 1.1.1.38, 1.1.1.40, 4.1.1.3
   H+ + Oxaloacetate → CO2 + Pyruvate  (cytosol)
   Genes: NP_bin_67_GM000034 or NP_bin_67_GM001138 or (NP_bin_67_GM000034 and NP_bin_67_GM001671)

6. Pyruvate formate lyase, EC 2.3.1.54
   CoA + Pyruvate → Acetyl-CoA + Formate  (cytosol)

7. Acetaldehyde dehydrogenase (acetylating), EC 1.2.1.10
   Acetaldehyde + CoA + NAD+ ⇌ Acetyl-CoA + H+ + NADH  (cytosol)
   Genes: NP_bin_67_GM001132 or NP_bin_67_GM001591

8. Oxaloacetate decarboxylase sodium pump
   H+ [cytosol] + 2 Sodium [cytosol] + Oxaloacetate [cytosol] → CO2 [cytosol] + 2 Sodium [periplasm] + Pyruvate [cytosol]
   Genes: NP_bin_67_GM000034 and NP_bin_67_GM001671

9. Lactate racemase, EC 5.1.2.1
   L-Lactate ⇌ D-Lactate  (cytosol)
   Genes: NP_bin_67_GM001307

10. Sodium transport out via ABC system, EC 3.6.3.15, 3.6.3.7
   ATP [cytosol] + H2O [cytosol] + Sodium [cytosol] → ADP [cytosol] + H+ [cytosol] + Sodium [extracellular space] + Phosphate [cytosol]
   Genes: NP_bin_67_GM000092 or (NP_bin_67_GM001194 and NP_bin_67_GM001197 and NP_bin_67_GM001198 and NP_bin_67_GM001199 and NP_bin_67_GM001200)

11. PANO
   H2O + Methylglyoxal + NAD+ → 2 H+ + NADH + Pyruvate  (cytosol)
   Genes: NP_bin_67_GM001904

12. Alcohol dehydrogenase  reverse rxn  acetaldehyde   ethanol, EC 1.1.1.1, 1.1.1.71
   Acetaldehyde + H+ + NADH ⇌ Ethanol + NAD+  (cytosol)
   Genes: NP_bin_67_GM001771

13. Alcohol dehydrogenase (ethanol), EC 1.1.1.1, 1.1.1.71
   Ethanol + NAD+ ⇌ Acetaldehyde + H+ + NADH  (cytosol)
   Genes: NP_bin_67_GM000287 or NP_bin_67_GM001132 or NP_bin_67_GM001771

Genes: NP_bin_67_GM001132, NP_bin_67_GM001591, NP_bin_67_GM001431, NP_bin_67_GM001771, NP_bin_67_GM000287, NP_bin_67_GM001770, NP_bin_67_GM001307, NP_bin_67_GM000092, NP_bin_67_GM001194, NP_bin_67_GM001197, NP_bin_67_GM001198, NP_bin_67_GM001199, NP_bin_67_GM001200, NP_bin_67_GM000034, NP_bin_67_GM001138, NP_bin_67_GM001671, NP_bin_67_GM001904, NP_bin_67_GM001430

Subsystem: Pyruvate metabolism